Cysteine and methionine metabolism - Paenibacillus mucilaginosus K02
KEGG pathway pmw00270
Organism: Paenibacillus mucilaginosus K02 (Prokaryotes > Bacteria > Bacilli > Paenibacillus)
The steps and any description are KEGG's general ones. This genome's genes are matched to them by orthology.
Class: Metabolism > Amino acid metabolism

Cysteine and methionine are sulfur-containing amino acids. Cysteine is synthesized from serine through different pathways in different organism groups. In bacteria and plants, cysteine is converted from serine (via acetylserine) by transfer of hydrogen sulfide. In animals, methionine-derived homocysteine is used as sulfur source and its condensation product with serine (cystathionine) is converted to cysteine. Cysteine is metabolized to pyruvate in multiple routes. Methionine is an essential amino acid, which animals cannot synthesize. In bacteria and plants, methionine is synthesized from aspartate. S-Adenosylmethionine (SAM), synthesized from methionine and ATP, is a methyl group donor in many important transfer reactions including DNA methylation for regulation of gene expression. SAM may also be used to regenerate methionine in the methionine salvage pathway.

Methionine biosynthesis, aspartate => homoserine => methionine (module M00017, complete in this genome)
(1) L-Aspartate => 4-Phospho-L-aspartate. ATP + L-Aspartate <=> ADP + 4-Phospho-L-aspartate (R00480, EC 2.7.2.4). Catalysed by aspartate kinase: B2K_14725, B2K_26405.
(2) 4-Phospho-L-aspartate => L-Aspartate 4-semialdehyde. L-Aspartate 4-semialdehyde + Orthophosphate + NADP+ <=> 4-Phospho-L-aspartate + NADPH + H+ (R02291, EC 1.2.1.11). Catalysed by aspartate-semialdehyde dehydrogenase: B2K_26410, B2K_29355.
(3) L-Aspartate 4-semialdehyde <=> L-Homoserine. L-Homoserine + NAD+ <=> L-Aspartate 4-semialdehyde + NADH + H+ (R01773, EC 1.1.1.3). Catalysed by homoserine dehydrogenase: B2K_30685. Alternatively: L-Homoserine + NADP+ <=> L-Aspartate 4-semialdehyde + NADPH + H+ (R01775, EC 1.1.1.3). Catalysed by homoserine dehydrogenase: B2K_30685.
(4) L-Homoserine <=> O-Succinyl-L-homoserine. Succinyl-CoA + L-Homoserine <=> CoA + O-Succinyl-L-homoserine (R01777, EC 2.3.1.46). Catalysed by homoserine O-succinyltransferase/O-acetyltransferase: B2K_32300.
(5) O-Succinyl-L-homoserine => L-Cystathionine. O-Succinyl-L-homoserine + L-Cysteine <=> L-Cystathionine + Succinate (R03260, EC 2.5.1.48). Catalysed by cystathionine gamma-synthase: B2K_32295.
(6) From the product of step 3: L-Homoserine => O-Phospho-L-homoserine. ATP + L-Homoserine <=> ADP + O-Phospho-L-homoserine (R01771, EC 2.7.1.39). Catalysed by homoserine kinase: B2K_30680.
(7) O-Phospho-L-homoserine => L-Cystathionine. Reaction R13363. No gene is listed for this step.
(8) L-Cystathionine => L-Homocysteine. L-Cystathionine + H2O <=> L-Homocysteine + Ammonia + Pyruvate (R01286, EC 4.4.1.13). Catalysed by cysteine-S-conjugate beta-lyase: B2K_29570.
(9) L-Homocysteine => L-Methionine. 5-Methyltetrahydrofolate + L-Homocysteine <=> Tetrahydrofolate + L-Methionine (R00946, EC 2.1.1.13). Catalysed by 5-methyltetrahydrofolate--homocysteine methyltransferase: B2K_15990; methionine synthase / methylenetetrahydrofolate reductase (NADH): B2K_27170. Alternatively: 5-Methyltetrahydropteroyltri-L-glutamate + L-Homocysteine <=> Tetrahydropteroyltri-L-glutamate + L-Methionine (R04405, EC 2.1.1.14). Catalysed by 5-methyltetrahydropteroyltriglutamate--homocysteine methyltransferase: B2K_19545, B2K_22020.

Cysteine biosynthesis, serine => cysteine (module M00021, complete in this genome)
(1) L-Serine <=> O-Acetyl-L-serine. L-Serine + Acetyl-CoA <=> O-Acetyl-L-serine + CoA (R00586, EC 2.3.1.30). Catalysed by serine O-acetyltransferase: B2K_23110, B2K_20405, B2K_35775.
(2) O-Acetyl-L-serine + Hydrogen sulfide => L-Cysteine. O-Acetyl-L-serine + Hydrogen sulfide <=> L-Cysteine + Acetate (R00897, EC 2.5.1.47). Catalysed by cysteine synthase: B2K_25660, B2K_35885, B2K_32460.

Methionine salvage pathway (module M00034, partly present)
(1) L-Methionine => S-Adenosyl-L-methionine. Orthophosphate + Diphosphate + S-Adenosyl-L-methionine <=> ATP + L-Methionine + H2O (R00177, EC 2.5.1.6). Catalysed by S-adenosylmethionine synthetase: B2K_00435.
(2) S-Adenosyl-L-methionine => S-Adenosylmethioninamine. S-Adenosyl-L-methionine + H+ <=> S-Adenosylmethioninamine + CO2 (R00178, EC 4.1.1.50). Catalysed by S-adenosylmethionine decarboxylase: B2K_24580, B2K_30900.
(3) S-Adenosylmethioninamine => 5'-Methylthioadenosine. S-Adenosylmethioninamine + Putrescine <=> 5'-Methylthioadenosine + Spermidine (R01920, EC 2.5.1.16). Catalysed by spermidine synthase: B2K_38885, B2K_36270, B2K_12945.
(4) 5'-Methylthioadenosine => 5-Methylthio-D-ribose. 5'-Methylthioadenosine + H2O <=> Adenine + 5-Methylthio-D-ribose (R01401, EC 3.2.2.9). Catalysed by adenosylhomocysteine nucleosidase: B2K_27360.
(5) 5-Methylthio-D-ribose => S-Methyl-5-thio-D-ribose 1-phosphate. ATP + 5-Methylthio-D-ribose <=> ADP + S-Methyl-5-thio-D-ribose 1-phosphate (R04143, EC 2.7.1.100). Catalysed by 5-methylthioribose kinase: mtnK (B2K_07290).
- Alternative to steps 4-5: 5'-Methylthioadenosine => S-Methyl-5-thio-D-ribose 1-phosphate. 5'-Methylthioadenosine + Orthophosphate <=> Adenine + S-Methyl-5-thio-D-ribose 1-phosphate (R01402, EC 2.4.2.28). Catalysed by purine-nucleoside/S-methyl-5'-thioadenosine phosphorylase / adenosine deaminase: B2K_28005.
(6) S-Methyl-5-thio-D-ribose 1-phosphate <=> S-Methyl-5-thio-D-ribulose 1-phosphate (R04420, EC 5.3.1.23). Catalysed by methylthioribose-1-phosphate isomerase: mtnA (B2K_07285).
(7) S-Methyl-5-thio-D-ribulose 1-phosphate => 2,3-Diketo-5-methylthiopentyl-1-phosphate. S-Methyl-5-thio-D-ribulose 1-phosphate <=> 2,3-Diketo-5-methylthiopentyl-1-phosphate + H2O (R07392, EC 4.2.1.109). Catalysed by methylthioribulose-1-phosphate dehydratase: mtnB (B2K_27880).
(8) 2,3-Diketo-5-methylthiopentyl-1-phosphate => 2-Hydroxy-3-keto-5-methylthiopentenyl-1-phosphate. Reaction R07393. No gene is listed for this step.
(9) 2-Hydroxy-3-keto-5-methylthiopentenyl-1-phosphate => 1,2-Dihydroxy-5-(methylthio)pent-1-en-3-one. 2-Hydroxy-3-keto-5-methylthiopentenyl-1-phosphate + H2O <=> 1,2-Dihydroxy-5-(methylthio)pent-1-en-3-one + Orthophosphate (R07394, EC 3.1.3.87). Catalysed by 2-hydroxy-3-keto-5-methylthiopentenyl-1-phosphate phosphatase: mtnX (B2K_27875).
(10) 1,2-Dihydroxy-5-(methylthio)pent-1-en-3-one => 4-Methylthio-2-oxobutanoic acid. 1,2-Dihydroxy-5-(methylthio)pent-1-en-3-one + Oxygen <=> 4-Methylthio-2-oxobutanoic acid + Formate (R07364, EC 1.13.11.54). Catalysed by 1,2-dihydroxy-3-keto-5-methylthiopentene dioxygenase: B2K_15985.
(11) 4-Methylthio-2-oxobutanoic acid <=> L-Methionine. L-Glutamine + 4-Methylthio-2-oxobutanoic acid <=> 2-Oxoglutaramate + L-Methionine (R12507, EC 2.6.1.117). Catalysed by L-glutamine---4-(methylsulfanyl)-2-oxobutanoate aminotransferase: B2K_27845.

Cysteine biosynthesis, methionine => cysteine (module M00609, partly present)
(1) L-Methionine => S-Adenosyl-L-methionine. Reaction R00177 (B2K_00435), as in step 1 of module M00034.
(2) S-Adenosyl-L-methionine <=> S-Adenosyl-L-homocysteine (R10404, EC 2.1.1.-). Catalysed by putative AdoMet-dependent methyltransferase: B2K_13920.
(3) S-Adenosyl-L-homocysteine => S-Ribosyl-L-homocysteine. S-Adenosyl-L-homocysteine + H2O <=> S-Ribosyl-L-homocysteine + Adenine (R00194, EC 3.2.2.9). Catalysed by adenosylhomocysteine nucleosidase: B2K_27360.
(4) S-Ribosyl-L-homocysteine => L-Homocysteine. Reaction R01291. No gene is listed for this step.
(5) L-Homocysteine => L-Cystathionine. Reaction R10305. No gene is listed for this step.
(6) L-Cystathionine <=> L-Cysteine. Reaction R01001. No gene is listed for this step.

Further reactions
- S-Adenosyl-L-homocysteine => L-Homocysteine. S-Adenosyl-L-homocysteine + H2O <=> Adenosine + L-Homocysteine (R00192, EC 3.13.2.1). Catalysed by adenosylhomocysteinase: B2K_28115.
- Methanethiol => L-Methionine. O-Acetyl-L-homoserine + Methanethiol <=> L-Methionine + Acetate (R00651, EC 2.5.1.49). Catalysed by O-acetylhomoserine (thiol)-lyase: B2K_13970.
- 5'-Methylthioadenosine => 5'-S-Methyl-5'-thioinosine. 5'-Methylthioadenosine + H2O <=> 5'-S-Methyl-5'-thioinosine + Ammonia (R09660, EC 3.5.4.31). Catalysed by 5-methylthioadenosine/S-adenosylhomocysteine deaminase: B2K_08950, B2K_15570, B2K_07185.
- 1,2-Dihydroxy-5-(methylthio)pent-1-en-3-one => 3-(Methylthio)propanoate. 1,2-Dihydroxy-5-(methylthio)pent-1-en-3-one + Oxygen <=> 3-(Methylthio)propanoate + Formate + CO (R07363, EC 1.13.11.53). Catalysed by 1,2-dihydroxy-3-keto-5-methylthiopentene dioxygenase: B2K_15985.
- S-Inosyl-L-homocysteine => S-Adenosyl-L-homocysteine. S-Adenosyl-L-homocysteine + H2O <=> S-Inosyl-L-homocysteine + Ammonia (R00193, EC 3.5.4.28). Catalysed by 5-methylthioadenosine/S-adenosylhomocysteine deaminase: B2K_08950, B2K_15570, B2K_07185.
- L-Homoserine => O-Acetyl-L-homoserine. Acetyl-CoA + L-Homoserine <=> CoA + O-Acetyl-L-homoserine (R01776, EC 2.3.1.31). Catalysed by homoserine O-succinyltransferase/O-acetyltransferase: B2K_32300.
- O-Acetyl-L-homoserine => L-Homocysteine. O-Acetyl-L-homoserine + Hydrogen sulfide <=> L-Homocysteine + Acetate (R01287, EC 2.5.1.49). Catalysed by O-acetylhomoserine (thiol)-lyase: B2K_13970.
- O-Acetyl-L-homoserine => L-Homocysteine. O-Acetyl-L-homoserine + Thiosulfate + Thioredoxin + H+ <=> L-Homocysteine + Sulfite + Thioredoxin disulfide + Acetate (R02026). Catalysed by cystathionine gamma-synthase: B2K_32295; O-acetylhomoserine (thiol)-lyase: B2K_13970.
- O-Acetyl-L-homoserine => L-Cystathionine. O-Acetyl-L-homoserine + L-Cysteine <=> L-Cystathionine + Acetate (R03217, EC 2.5.1.48). Catalysed by cystathionine gamma-synthase: B2K_32295.
- O-Succinyl-L-homoserine => 2-Oxobutanoate. O-Succinyl-L-homoserine + H2O <=> 2-Oxobutanoate + Succinate + Ammonia (R00999, EC 2.5.1.48). Catalysed by cystathionine gamma-synthase: B2K_32295.
- 2-Oxobutanoate <=> (S)-2-Aminobutanoate. (S)-2-Aminobutanoate + 2-Oxoglutarate <=> 2-Oxobutanoate + L-Glutamate (R10991, EC 2.6.1.42). Catalysed by branched-chain amino acid aminotransferase: B2K_13960.
- O-Succinyl-L-homoserine => L-Homocysteine. O-Succinyl-L-homoserine + Hydrogen sulfide <=> L-Homocysteine + Succinate (R01288, EC 2.5.1.48). Catalysed by cystathionine gamma-synthase: B2K_32295.
- L-Cysteine <=> Pyruvate. L-Cysteine + H2O <=> Hydrogen sulfide + Pyruvate + Ammonia (R00782, EC 4.4.1.13). Catalysed by cysteine-S-conjugate beta-lyase: B2K_29570.
- L-Cysteine => 3-Sulfino-L-alanine. L-Cysteine + Oxygen <=> 3-Sulfino-L-alanine (R00893, EC 1.13.11.20). Catalysed by cysteine dioxygenase: B2K_31640.
- Mercaptopyruvate => 3-Mercaptolactate. 3-Mercaptolactate + NAD+ <=> Mercaptopyruvate + NADH + H+ (R03104, EC 1.1.1.27). Catalysed by L-lactate dehydrogenase: B2K_05475, B2K_24090.
- Mercaptopyruvate => Pyruvate. Mercaptopyruvate + Thioredoxin <=> Hydrogen sulfide + Pyruvate + Thioredoxin disulfide (R03105, EC 2.8.1.2). Catalysed by thiosulfate/3-mercaptopyruvate sulfurtransferase: B2K_22645, B2K_36330.
- L-Cysteine <=> D-Cysteine (R00903, EC 5.1.1.10). Catalysed by amino-acid racemase: B2K_14035.
- L-Cystine => Thiocysteine. L-Cystine + H2O <=> Pyruvate + Ammonia + Thiocysteine (R02408, EC 4.4.1.13). Catalysed by cysteine-S-conjugate beta-lyase: B2K_29570.
- L-Serine => Dehydroalanine. L-Serine <=> Dehydroalanine + H2O (R00590, EC 4.3.1.17). Catalysed by L-serine dehydratase: B2K_23025, B2K_23030.
- O-Phospho-L-serine <=> 3-Phosphonooxypyruvate. O-Phospho-L-serine + 2-Oxoglutarate <=> 3-Phosphonooxypyruvate + L-Glutamate (R04173, EC 2.6.1.52). Catalysed by phosphoserine aminotransferase: B2K_31995.
- 3-Phosphonooxypyruvate <=> 3-Phospho-D-glycerate. 3-Phospho-D-glycerate + NAD+ <=> 3-Phosphonooxypyruvate + NADH + H+ (R01513, EC 1.1.1.95). Catalysed by D-3-phosphoglycerate dehydrogenase / 2-oxoglutarate reductase: B2K_15150.
- O-Phospho-L-serine => L-Cysteine. O-Phospho-L-serine + Hydrogen sulfide <=> L-Cysteine + Orthophosphate (R07274, EC 2.5.1.47). Catalysed by cysteine synthase: B2K_25660, B2K_35885, B2K_32460.
- L-Methionine S-oxide => L-Methionine. L-Methionine + Thioredoxin disulfide + H2O <=> L-Methionine S-oxide + Thioredoxin (R02025, EC 1.8.4.14). Catalysed by L-methionine (R)-S-oxide reductase: B2K_17975.
- (2R)-3-Sulfolactate <=> 3-Sulfopyruvate. (2R)-3-Sulfolactate + NAD+ <=> 3-Sulfopyruvate + NADH + H+ (R07136, EC 1.1.1.37). Catalysed by malate dehydrogenase: B2K_08155.

Modules complete in this genome
- Cysteine biosynthesis, serine => cysteine (M00021)
- Methionine biosynthesis, aspartate => homoserine => methionine (M00017)
